AGORA 1.03 Bacteroides ovatus ATCC 8483: Vitamin B6 metabolism
Organism: Bacteroides ovatus ATCC 8483
14 reactions and 8 genes.

- D-Erythrose 4-phosphate + H2O + NAD+ <=> 4-Phospho-D-erythronate + 2 H+ + NADH in the cytosol. Erythrose 4-phosphate dehydrogenase (EC 1.2.1.72), encoded by 411476.11.peg.4331.
- 4-Phospho-D-erythronate + NAD+ <=> H+ + NADH + 2-Oxo-3-hydroxy-4-phosphobutanoate in the cytosol. Erythronate 4-phosphate (4per) dehydrogenase (EC 1.1.1.290), encoded by 411476.11.peg.2157.
- L-glutamate(1-) + 2-Oxo-3-hydroxy-4-phosphobutanoate <=> 2-Oxoglutarate + O-Phospho-4-hydroxy-L-threonine in the cytosol. O-Phospho-4-hydroxy-L-threonine:2-oxoglutarate aminotransferase (EC 2.6.1.52), encoded by 411476.11.peg.3429.
- H2O + O-Phospho-4-hydroxy-L-threonine => 4-Hydroxy-L-threonine + phosphate in the cytosol. 4-Hydroxy-L-threonine synthase (EC 4.2.3, 4.2.3.1), encoded by 411476.11.peg.2537.
- 1-deoxy-D-xylulose 5-phosphate + NAD+ + O-Phospho-4-hydroxy-L-threonine => CO2 + 2 H2O + H+ + NADH + Pyridoxine 5-phosphate + phosphate in the cytosol. Pyridoxine 5-phosphate synthase, encoded by 411476.11.peg.1401.
- O2 + Pyridoxine 5-phosphate => Hydrogen peroxide + Pyridoxal 5-phosphate in the cytosol. Pyridoxine 5-Phosphate Oxidase, encoded by 411476.11.peg.3682.
- NAD+ + Pyridoxine 5-phosphate => H+ + NADH + Pyridoxal 5-phosphate in the cytosol. pyridoxine 5-phosphate oxidase (anaerboic, encoded by 411476.11.peg.3682.
- NAD+ + O-Phospho-4-hydroxy-L-threonine <=> 2-Amino-3-oxo-4-phosphonooxybutyrate + H+ + NADH in the cytosol. NAD-dependent threonine 4-phosphate dehydrogenase, encoded by 411476.11.peg.4430.
- 2-Amino-3-oxo-4-phosphonooxybutyrate + H+ => 3-Amino-2-oxopropyl phosphate + CO2 in the cytosol. 4-hydroxythreonine-4-phosphate dehydrogenase, no gene assigned.
- 3-Amino-2-oxopropyl phosphate + 1-deoxy-D-xylulose 5-phosphate => 2 H2O + H+ + Pyridoxine 5-phosphate + phosphate in the cytosol. pyridoxine 5-phosphate synthase, encoded by 411476.11.peg.1401.
- ATP + Pyridoxamine => ADP + H+ + Pyridoxamine 5-phosphate in the cytosol. Pyridoxamine Kinase (EC 2.7.1.35), encoded by 411476.11.peg.4480.
- H2O + O2 + Pyridoxamine 5-phosphate => Hydrogen peroxide + Ammonium + Pyridoxal 5-phosphate in the cytosol. Pyridoxamine 5-Phosphate Oxidase, encoded by 411476.11.peg.3682.
- ATP + Pyridoxal => ADP + H+ + Pyridoxal 5-phosphate in the cytosol. Pyridoxal Kinase (EC 2.7.1.35), encoded by 411476.11.peg.4480.
- ATP + Pyridoxine => ADP + H+ + Pyridoxine 5-phosphate in the cytosol. Pyridoxine Kinase (EC 2.7.1.35), encoded by 411476.11.peg.4480.

Genes: 411476.11.peg.2537, 411476.11.peg.4331, 411476.11.peg.3429, 411476.11.peg.3682, 411476.11.peg.1401, 411476.11.peg.2157, 411476.11.peg.4430, 411476.11.peg.4480